AGORA2 Streptococcus agalactiae GB00865: Tyrosine metabolism
Organism: Streptococcus agalactiae GB00865
6 reactions and 11 genes.

1. 3, 4-Dihydroxyphenylethyleneglycol:NAD+ Oxidoreductase (34DHOXPEGOX), EC 1.1.1.1
   3,4-Dihydroxymandelaldehyde + H+ + NADH <-> 3,4-Dihydroxyphenylethyleneglycol + NAD+  (cytosol)
   Genes: SAG0341_RS113630 or SAG0341_RS119705 or SAG0341_RS113635 or QOR44_RS07990 [WP_001200719.1]

2. 3-Maleylpyruvate cis-trans-isomerase (MPTI)
   Maleylpyruvate <-> 3-Fumarylpyruvate  (cytosol)
   Genes: WP_000933071.1

3. prephenate dehydrogenase (PPND), EC 1.3.1.12
   NAD+ + Prephenate -> 3-(4-hydroxyphenyl)pyruvate + CO2 + NADH  (cytosol)
   Genes: WP_000774716.1

4. Tyrosine Transaminase (TYRTA), EC 2.6.1.1, 2.6.1.5, 2.6.1.57, 2.6.1.9
   2-Oxoglutarate + L-tyrosine <-> 3-(4-hydroxyphenyl)pyruvate + L-glutamate  (cytosol)
   Genes: (SAG0341_RS118860 or QOR44_RS02875 [WP_000221826.1]) or SAG0341_RS113460

5. PrephenateNADP+ oxidoreductase(decarboxylating) (PPND2), EC 1.3.1.13
   NADP+ + Prephenate -> 3-(4-hydroxyphenyl)pyruvate + CO2 + NADPH  (cytosol)
   Genes: WP_000774716.1

6. ATP:[protein]-L-tyrosine O-phosphotransferase (receptor-type) (PTPT)
   ATP + H+ + Protein tyrosine <-> Protein Tyrosine Phosphate + ADP  (cytosol)
   Genes: WP_001215128.1 or WP_000002567.1